One subsystem of EMBL GEMs Capnocytophaga granulosa ATCC 51502, a genome-scale metabolic model of Capnocytophaga granulosa ATCC 51502: 9 reactions and 11 genes.
The model file names no subsystems; reactions are grouped by the subsystem or pathway that their identifiers have in BiGG, VMH, KEGG or MetaCyc, so a group may be only a fragment of its pathway.

reaction | equation | compartment | EC | gene rule | PMID
Oxoglutarate dehydrogenase (dihydrolipoamide S-succinyltransferase) | CoA + S Succinyldihydrolipoamide -> Succinyl-CoA + Dihydrolipoamide | cytosol | 2.3.1.61 | odhB [WP_016419550_1] | -
Succinyl-CoA synthetase (ADP-forming) | ATP + CoA + Succinate <-> ADP + Phosphate + Succinyl-CoA | cytosol | 6.2.1.5 | sucC [WP_009642110_1] and sucD [WP_016419527_1] | -
Fumarase | Fumarate + H2O <-> L-Malate | cytosol | 4.2.1.2 | fumC [WP_009642591_1] | -
Malate dehydrogenase | L-Malate + NAD+ <-> H+ + NADH + Oxaloacetate | cytosol | 1.1.1.37 | DY242_RS07030 [WP_016420757_1] | -
Citrate synthase | Acetyl-CoA + H2O + Oxaloacetate -> Citrate + CoA + H+ | cytosol | 2.3.3.3 | DY242_RS06045 [WP_034566899_1] | -
Aconitase | Citrate <-> Isocitrate | cytosol | 4.2.1.3 | DY242_RS06035 [WP_016420997_1] | -
Isocitrate dehydrogenase (NADP) | Isocitrate + NADP+ <-> 2-Oxoglutarate + CO2 + NADPH | cytosol | 1.1.1.42 | DY242_RS06040 [WP_016420996_1] | -
2-Oxogluterate dehydrogenase | 2-Oxoglutarate + CoA + NAD+ -> CO2 + NADH + Succinyl-CoA | cytosol | 2.3.1.61 | DY242_RS11700 [WP_016419212_1] and odhB [WP_016419550_1] and lpdA [WP_016420132_1] | -
2 oxoglutarate decarboxylase | 2-Oxoglutarate + H+ -> CO2 + Succinic semialdehyde | cytosol | 4.1.1.71 | menD [WP_016419481_1] | -

Genes: DY242_RS06035, odhB, DY242_RS11700, lpdA, DY242_RS06045, fumC, DY242_RS06040, DY242_RS07030, menD, sucC, sucD

Subsystem: Citric Acid Cycle